D-Alanine metabolism in Eubacterium siraeum V10Sc8a
Subsystem of Path2Models BMID000000142489, a genome-scale metabolic model of Eubacterium siraeum V10Sc8a. It holds 2 reactions and 2 genes.
The model assigns no subsystems; reactions are grouped by the KEGG pathway of their KEGG reaction, so a group may be only a fragment of its pathway. Arrows are two-way because the pipeline did not curate directions.

reaction | equation | compartment | EC | gene rule | PMID
MNXR614_i: D-alanine:D-alanine ligase (ADP-forming) | H(+) + D-alanyl-D-alanine + ADP + phosphate <=> 2 D-alanine zwitterion + ATP | intracellular | 6.3.2.4 | ES1_10970 | -
MNXR626_i: alanine racemase | D-alanine zwitterion <=> L-alanine zwitterion | intracellular | 5.1.1.1 | ES1_17690 | -